Cardiolipin Biosynthesis CL(a-15:0/17:0/a-17:0/i-22:0) (SMP0224534)

Organism: Homo sapiens
Category: Metabolite Pathway / Metabolic

Summary
Cardiolipin (CL) is an important component of the inner mitochondrial membrane where it constitutes about 20% of the total lipid composition. It is essential for the optimal function of numerous enzymes that are involved in mitochondrial energy metabolism (Wikipedia). Cardiolipin biosynthesis occurs mainly in the mitochondria, but there also exists an alternative synthesis route for CDP-diacylglycerol that takes place in the endoplasmic reticulum. This second route may supplement this pathway. All membrane-localized enzymes are coloured dark green in the image. First, dihydroxyacetone phosphate (or glycerone phosphate) from glycolysis is used by the cytosolic enzyme glycerol-3-phosphate dehydrogenase [NAD(+)] to synthesize sn-glycerol 3-phosphate. Second, the mitochondrial outer membrane enzyme glycerol-3-phosphate acyltransferase esterifies an acyl-group to the sn-1 position of sn-glycerol 3-phosphate to form 1-acyl-sn-glycerol 3-phosphate (lysophosphatidic acid or LPA). Third, the enzyme 1-acyl-sn-glycerol-3-phosphate acyltransferase converts LPA into phosphatidic acid (PA or 1,2-diacyl-sn-glycerol 3-phosphate) by esterifying an acyl-group to the sn-2 position of the glycerol backbone. PA is then transferred to the inner mitochondrial membrane to continue cardiolipin synthesis. Fourth, magnesium-dependent phosphatidate cytidylyltransferase catalyzes the conversion of PA into CDP-diacylglycerol. Fifth, CDP-diacylglycerol--glycerol-3-phosphate 3-phosphatidyltransferase synthesizes phosphatidylglycerophosphate (PGP). Sixth, phosphatidylglycerophosphatase and protein-tyrosine phosphatase dephosphorylates PGP to form phosphatidylglycerol (PG). Last, cardiolipin synthase catalyzes the synthesis of cardiolipin by transferring a phosphatidyl group from a second CDP-diacylglycerol to PG. It requires a divalent metal cation cofactor.

Reactions among these elements
1. Dihydroxyacetone phosphate + NADH => Glycerol 3-phosphate + NAD; catalysed by Glycerol-3-phosphate dehydrogenase [NAD(+)], cytoplasmic (GPD1)

Proteins
Glycerol-3-phosphate dehydrogenase [NAD(+)], cytoplasmic (GPD1, P21695); 1-Acyl-sn-glycerol-3-phosphate acyltransferase epsilon (AGPAT5, Q9NUQ2); Phosphatidate cytidylyltransferase 2 (CDS2, O95674); CDP-diacylglycerol--glycerol-3-phosphate 3-phosphatidyltransferase, mitochondrial (PGS1, Q32NB8); Phosphatidylglycerophosphatase and protein-tyrosine phosphatase 1 (PTPMT1, Q8WUK0); Cardiolipin synthase (CRLS1, Q9UJA2); Glycerol-3-phosphate acyltransferase

Genes in the diagram
GPAM

Metabolites
Anteisopentadecanoyl-CoA; CDP-DG(a-17:0/i-22:0); Coenzyme A; Cytidine monophosphate; Cytidine triphosphate; Dihydroxyacetone phosphate; Glycerol 3-phosphate; Heptadecanoyl-CoA; Hydrogen Ion; NAD; NADH; PG(16:0/16:0); Phosphate; Pyrophosphate; Water

References
PMID 16678169, PMID 21173190, PMID 22409430, PMID 18238778, PMID 16460752, PMID 24549054, PMID 7772607, PMID 14702039, PMID 17974005